Path2Models BMID000000141844: Cyanoamino acid metabolism
Organism: Thermovibrio ammonificans (strain DSM 15698 / JCM 12110 / HB-1)
3 reactions and 3 genes.
The model assigns no subsystems; reactions are grouped by the KEGG pathway of their KEGG reaction, so a group may be only a fragment of its pathway. Arrows are two-way because the pipeline did not curate directions.

reaction | equation | compartment | EC | gene rule | PMID
5,10-Methylenetetrahydrofolate:glycine hydroxymethyltransferase | (6R)-5,10-methylenetetrahydrofolate + H2O + glycine ⇌ L-serine + (6S)-5,6,7,8-tetrahydrofolate | intracellular | 2.1.2.1 | Theam_1219 or MetaCyc_GI3X_1250_MONOMER | -
(5-Glutamyl)-peptide:amino-acid 5-glutamyltransferase | H2O + gamma-Glutamyl-beta-cyanoalanine ⇌ H(+) + 3-cyano-L-alaninate + L-glutamate | intracellular | 2.3.2.2 | Theam_0649 | -
gamma-Glutamyl-beta-aminopropiononitrile amidohydrolase | H2O + gamma-glutamyl-beta-aminopropiononitrile ⇌ β-aminopropionitrile + L-glutamate | intracellular | 2.3.2.2 | Theam_0649 | -

Genes: Theam_1219, MetaCyc_GI3X_1250_MONOMER, Theam_0649